AGORA2 Bacteroides vulgatus mpk: Pyruvate metabolism
Organism: Bacteroides vulgatus mpk
14 reactions and 19 genes.

reaction | equation | compartment | EC | gene rule | PMID
ACKr: acetate kinase | Acetate + ATP <-> Acetyl phosphate + ADP | cytosol | 2.7.2.1 | Bacteroides_vulgatus_mpk__.RAST.CDS.5110 | -
PTAr: phosphotransacetylase | Acetyl-CoA + phosphate <-> Acetyl phosphate + CoA | cytosol | 2.3.1.8 | Bacteroides_vulgatus_mpk__.RAST.CDS.5109 | -
ALCD19: alcohol dehydrogenase (glycerol) | D-Glyceraldehyde + H+ + NADH <-> Glycerol + NAD+ | cytosol | 1.1.1.1 | Bacteroides_vulgatus_mpk__.RAST.CDS.626 | -
ALCD4: alcohol dehydrogenase (butanol) | butanol + NAD+ <-> Butanal + H+ + NADH | cytosol | 1.1.1.- | unknown gene and (Bacteroides_vulgatus_mpk__.RAST.CDS.3204 or Bacteroides_vulgatus_mpk__.RAST.CDS.3205) | -
D_LACD: D-Lactate dehydrogenase irreversible | 2 Ferricytochrome c + D-lactate -> 2 Ferrocytochrome C + 2 H+ + Pyruvate | cytosol | 1.1.2.4, 1.1.2.5 | Bacteroides_vulgatus_mpk__.RAST.CDS.2563 | -
LDH_D: D-Lactate Dehydrogenase | D-lactate + NAD+ <-> H+ + NADH + Pyruvate | cytosol | 1.1.1.28 | Bacteroides_vulgatus_mpk__.RAST.CDS.2563 | -
PFL: pyruvate formate lyase | CoA + Pyruvate -> Acetyl-CoA + Formate | cytosol | 2.3.1.54 | (Bacteroides_vulgatus_mpk__.RAST.CDS.1859 or Bacteroides_vulgatus_mpk__.RAST.CDS.3023 or Bacteroides_vulgatus_mpk__.RAST.CDS.1860) or (Bacteroides_vulgatus_mpk__.RAST.CDS.1861 or Bacteroides_vulgatus_mpk__.RAST.CDS.3022) | -
ACCOACL: Acetyl-CoA:carbon-dioxide ligase (ADP-forming) | Acetyl-CoA + Carboxybiotin-carboxyl-carrier protein -> Holocarboxylase (biotin covalent bound to Lys residue of apoC) + Malonyl-CoA | cytosol | 6.4.1.2 | (Bacteroides_vulgatus_mpk__.RAST.CDS.1778 or Bacteroides_vulgatus_mpk__.RAST.CDS.1779) and (Bacteroides_vulgatus_mpk__.RAST.CDS.1778 or Bacteroides_vulgatus_mpk__.RAST.CDS.1779) | -
POR4: Pyruvate-flavodoxin oxidoreductase (EC 1.2.7.-) | Acetyl-CoA + CO2 + Reduced ferredoxin <-> CoA + Oxidized ferredoxin + H+ + Pyruvate | cytosol | 1.2.7.1 | Bacteroides_vulgatus_mpk__.RAST.CDS.3990 | -
LCADi: Lactaldehyde Dehydrogenase | H2O + (S)-lactaldehyde + NAD+ -> 2 H+ + L-lactate + NADH | cytosol | 1.2.1.22 | Bacteroides_vulgatus_mpk__.RAST.CDS.296 | -
LDH_D2: D-lactate dehydrogenase | D-lactate + Ubiquinone-8 -> Pyruvate + Ubiquinol-8 | cytosol | 1.1.2.4 | Bacteroides_vulgatus_mpk__.RAST.CDS.2563 | -
ME2: Malic Enzyme (NADP) | L-malate + NADP+ -> CO2 + NADPH + Pyruvate | cytosol | 1.1.1.40 | Bacteroides_vulgatus_mpk__.RAST.CDS.4745 | -
MGSA: Methylglyoxal Synthase | Dihydroxyacetone phosphate -> methylglyoxal + phosphate | cytosol | 4.2.3.3 | Bacteroides_vulgatus_mpk__.RAST.CDS.2723 or Bacteroides_vulgatus_mpk__.RAST.CDS.2724 | -
LGTHL: Lactoylglutathione Lyase | Reduced glutathione + methylglyoxal -> (R)-S-lactoylglutathionate(1-) | cytosol | 4.4.1.5 | Bacteroides_vulgatus_mpk__.RAST.CDS.3092 | -